workspaceWorkingMsiModel25Aug (franciscozorrilla/Chalmers-iGEM2018): Glycerophospholipid metabolism (part 2 of 4)
Organism: an organism or community that the file does not name
493 reactions and 44 genes.

reaction | equation | compartment | EC | gene rule | PMID
MLCL (1-16:1, 2-18:1, 4-16:1):PC (1-18:1, 2-18:1) acyltransferase, mitochondrial membrane | phosphatidylcholine (1-18:1, 2-18:1) + monolysocardiolipin (1-16:1, 2-18:1, 4-16:1) <-> cardiolipin (1-16:1, 2-18:1, 3-18:1, 4-16:1) + 1-acylglycerophosphocholine (18:1) | system | 2.3.1.23 | KQC40735.1 | -
MLCL (2-18:1, 3-16:0, 4-16:1):PC (1-18:1, 2-18:1) acyltransferase, mitochondrial membrane | phosphatidylcholine (1-18:1, 2-18:1) + monolysocardiolipin (2-18:1, 3-16:0, 4-16:1) <-> 1-acylglycerophosphocholine (18:1) + cardiolipin (1-18:1, 2-18:1, 3-16:0, 4-16:1) | system | 2.3.1.23 | KQC40735.1 | -
MLCL (2-18:1, 3-16:1, 4-16:1):PC (1-18:1, 2-18:1) acyltransferase, mitochondrial membrane | phosphatidylcholine (1-18:1, 2-18:1) + monolysocardiolipin (2-18:1, 3-16:1, 4-16:1) <-> 1-acylglycerophosphocholine (18:1) + cardiolipin (1-18:1, 2-18:1, 3-16:1, 4-16:1) | system | 2.3.1.23 | KQC40735.1 | -
MLCL (2-18:1, 3-18:0, 4-16:1):PC (1-18:1, 2-16:1) acyltransferase, mitochondrial membrane | phosphatidylcholine (1-18:1, 2-16:1) + monolysocardiolipin (2-18:1, 3-18:0, 4-16:1) <-> cardiolipin (1-16:1, 2-18:1, 3-18:0, 4-16:1) + 1-acylglycerophosphocholine (18:1) | system | 2.3.1.23 | KQC40735.1 | -
MLCL (2-18:1, 3-18:0, 4-16:1):PC (1-16:0, 2-16:1) acyltransferase, mitochondrial membrane | phosphatidylcholine (1-16:0, 2-16:1) + monolysocardiolipin (2-18:1, 3-18:0, 4-16:1) <-> cardiolipin (1-16:1, 2-18:1, 3-18:0, 4-16:1) + 1-acylglycerophosphocholine (16:0) | system | 2.3.1.23 | KQC40735.1 | -
MLCL (2-18:1, 3-18:0, 4-16:1):PC (1-16:1, 2-16:1) acyltransferase, mitochondrial membrane | phosphatidylcholine (1-16:1, 2-16:1) + monolysocardiolipin (2-18:1, 3-18:0, 4-16:1) <-> cardiolipin (1-16:1, 2-18:1, 3-18:0, 4-16:1) + 1-acylglycerophosphocholine (16:1) | system | 2.3.1.23 | KQC40735.1 | -
MLCL (2-18:1, 3-16:0, 4-16:1):PC (1-16:1, 2-18:1) acyltransferase, mitochondrial membrane | phosphatidylcholine (1-16:1, 2-18:1) + monolysocardiolipin (2-18:1, 3-16:0, 4-16:1) <-> 1-acylglycerophosphocholine (16:1) + cardiolipin (1-18:1, 2-18:1, 3-16:0, 4-16:1) | system | 2.3.1.23 | KQC40735.1 | -
MLCL (2-18:1, 3-16:1, 4-16:1):PC (1-16:1, 2-18:1) acyltransferase, mitochondrial membrane | phosphatidylcholine (1-16:1, 2-18:1) + monolysocardiolipin (2-18:1, 3-16:1, 4-16:1) <-> 1-acylglycerophosphocholine (16:1) + cardiolipin (1-18:1, 2-18:1, 3-16:1, 4-16:1) | system | 2.3.1.23 | KQC40735.1 | -
MLCL (2-18:1, 3-18:0, 4-16:1):PC (1-16:1, 2-18:1) acyltransferase, mitochondrial membrane | phosphatidylcholine (1-16:1, 2-18:1) + monolysocardiolipin (2-18:1, 3-18:0, 4-16:1) <-> 1-acylglycerophosphocholine (16:1) + cardiolipin (1-18:1, 2-18:1, 3-18:0, 4-16:1) | system | 2.3.1.23 | KQC40735.1 | -
MLCL (2-18:1, 3-18:1, 4-16:1):PC (1-16:1, 2-18:1) acyltransferase, mitochondrial membrane | phosphatidylcholine (1-16:1, 2-18:1) + monolysocardiolipin (2-18:1, 3-18:1, 4-16:1) <-> 1-acylglycerophosphocholine (16:1) + cardiolipin (1-18:1, 2-18:1, 3-18:1, 4-16:1) | system | 2.3.1.23 | KQC40735.1 | -
MLCL (2-18:1, 3-16:0, 4-18:1):PC (1-16:1, 2-16:1) acyltransferase, mitochondrial membrane | phosphatidylcholine (1-16:1, 2-16:1) + monolysocardiolipin (2-18:1, 3-16:0, 4-18:1) <-> cardiolipin (1-16:1, 2-18:1, 3-16:0, 4-18:1) + 1-acylglycerophosphocholine (16:1) | system | 2.3.1.23 | KQC40735.1 | -
CL (1-16:1, 2-18:1, 3-16:0, 4-18:1) phospholipase (3-position), mitochondrial membrane | H2O + cardiolipin (1-16:1, 2-18:1, 3-16:0, 4-18:1) -> H+ + palmitate + monolysocardiolipin (1-16:1, 2-18:1, 4-18:1) | system | 3.5.1.- | KQC43780.1 | -
MLCL (1-16:1, 2-18:1, 4-18:1):PC (1-16:0, 2-16:1) acyltransferase, mitochondrial membrane | phosphatidylcholine (1-16:0, 2-16:1) + monolysocardiolipin (1-16:1, 2-18:1, 4-18:1) <-> cardiolipin (1-16:1, 2-18:1, 3-16:1, 4-18:1) + 1-acylglycerophosphocholine (16:0) | system | 2.3.1.23 | KQC40735.1 | -
MLCL (2-18:1, 3-16:1, 4-18:1):PC (1-16:0, 2-16:1) acyltransferase, mitochondrial membrane | phosphatidylcholine (1-16:0, 2-16:1) + monolysocardiolipin (2-18:1, 3-16:1, 4-18:1) <-> cardiolipin (1-16:1, 2-18:1, 3-16:1, 4-18:1) + 1-acylglycerophosphocholine (16:0) | system | 2.3.1.23 | KQC40735.1 | -
MLCL (2-18:1, 3-16:1, 4-18:1):PC (1-16:1, 2-16:1) acyltransferase, mitochondrial membrane | phosphatidylcholine (1-16:1, 2-16:1) + monolysocardiolipin (2-18:1, 3-16:1, 4-18:1) <-> cardiolipin (1-16:1, 2-18:1, 3-16:1, 4-18:1) + 1-acylglycerophosphocholine (16:1) | system | 2.3.1.23 | KQC40735.1 | -
MLCL (2-18:1, 3-16:1, 4-18:1):PC (1-18:0, 2-16:1) acyltransferase, mitochondrial membrane | phosphatidylcholine (1-18:0, 2-16:1) + monolysocardiolipin (2-18:1, 3-16:1, 4-18:1) <-> cardiolipin (1-16:1, 2-18:1, 3-16:1, 4-18:1) + 1-acylglycerophosphocholine (18:0) | system | 2.3.1.23 | KQC40735.1 | -
MLCL (2-18:1, 3-16:1, 4-18:1):PC (1-18:1, 2-16:1) acyltransferase, mitochondrial membrane | phosphatidylcholine (1-18:1, 2-16:1) + monolysocardiolipin (2-18:1, 3-16:1, 4-18:1) <-> cardiolipin (1-16:1, 2-18:1, 3-16:1, 4-18:1) + 1-acylglycerophosphocholine (18:1) | system | 2.3.1.23 | KQC40735.1 | -
MLCL (1-16:1, 2-18:1, 4-18:1):PC (1-16:1, 2-16:1) acyltransferase, mitochondrial membrane | phosphatidylcholine (1-16:1, 2-16:1) + monolysocardiolipin (1-16:1, 2-18:1, 4-18:1) <-> cardiolipin (1-16:1, 2-18:1, 3-16:1, 4-18:1) + 1-acylglycerophosphocholine (16:1) | system | 2.3.1.23 | KQC40735.1 | -
MLCL (1-16:1, 2-18:1, 4-18:1):PC (1-18:0, 2-16:1) acyltransferase, mitochondrial membrane | phosphatidylcholine (1-18:0, 2-16:1) + monolysocardiolipin (1-16:1, 2-18:1, 4-18:1) <-> cardiolipin (1-16:1, 2-18:1, 3-16:1, 4-18:1) + 1-acylglycerophosphocholine (18:0) | system | 2.3.1.23 | KQC40735.1 | -
MLCL (1-16:1, 2-18:1, 4-18:1):PC (1-18:1, 2-16:1) acyltransferase, mitochondrial membrane | phosphatidylcholine (1-18:1, 2-16:1) + monolysocardiolipin (1-16:1, 2-18:1, 4-18:1) <-> cardiolipin (1-16:1, 2-18:1, 3-16:1, 4-18:1) + 1-acylglycerophosphocholine (18:1) | system | 2.3.1.23 | KQC40735.1 | -
MLCL (2-18:1, 3-18:0, 4-16:1):PC (1-18:1, 2-18:1) acyltransferase, mitochondrial membrane | phosphatidylcholine (1-18:1, 2-18:1) + monolysocardiolipin (2-18:1, 3-18:0, 4-16:1) <-> 1-acylglycerophosphocholine (18:1) + cardiolipin (1-18:1, 2-18:1, 3-18:0, 4-16:1) | system | 2.3.1.23 | KQC40735.1 | -
MLCL (2-18:1, 3-18:1, 4-16:1):PC (1-18:1, 2-18:1) acyltransferase, mitochondrial membrane | phosphatidylcholine (1-18:1, 2-18:1) + monolysocardiolipin (2-18:1, 3-18:1, 4-16:1) <-> 1-acylglycerophosphocholine (18:1) + cardiolipin (1-18:1, 2-18:1, 3-18:1, 4-16:1) | system | 2.3.1.23 | KQC40735.1 | -
MLCL (2-18:1, 3-16:0, 4-18:1):PC (1-18:1, 2-16:1) acyltransferase, mitochondrial membrane | phosphatidylcholine (1-18:1, 2-16:1) + monolysocardiolipin (2-18:1, 3-16:0, 4-18:1) <-> cardiolipin (1-16:1, 2-18:1, 3-16:0, 4-18:1) + 1-acylglycerophosphocholine (18:1) | system | 2.3.1.23 | KQC40735.1 | -
MLCL (2-18:1, 3-16:0, 4-18:1):PC (1-16:0, 2-16:1) acyltransferase, mitochondrial membrane | phosphatidylcholine (1-16:0, 2-16:1) + monolysocardiolipin (2-18:1, 3-16:0, 4-18:1) <-> cardiolipin (1-16:1, 2-18:1, 3-16:0, 4-18:1) + 1-acylglycerophosphocholine (16:0) | system | 2.3.1.23 | KQC40735.1 | -
MLCL (2-18:1, 3-16:0, 4-18:1):PC (1-18:0, 2-16:1) acyltransferase, mitochondrial membrane | phosphatidylcholine (1-18:0, 2-16:1) + monolysocardiolipin (2-18:1, 3-16:0, 4-18:1) <-> cardiolipin (1-16:1, 2-18:1, 3-16:0, 4-18:1) + 1-acylglycerophosphocholine (18:0) | system | 2.3.1.23 | KQC40735.1 | -
MLCL (2-18:1, 3-18:0, 4-16:1):PC (1-18:0, 2-18:1) acyltransferase, mitochondrial membrane | phosphatidylcholine (1-18:0, 2-18:1) + monolysocardiolipin (2-18:1, 3-18:0, 4-16:1) <-> 1-acylglycerophosphocholine (18:0) + cardiolipin (1-18:1, 2-18:1, 3-18:0, 4-16:1) | system | 2.3.1.23 | KQC40735.1 | -
MLCL (2-18:1, 3-18:1, 4-16:1):PC (1-18:0, 2-18:1) acyltransferase, mitochondrial membrane | phosphatidylcholine (1-18:0, 2-18:1) + monolysocardiolipin (2-18:1, 3-18:1, 4-16:1) <-> 1-acylglycerophosphocholine (18:0) + cardiolipin (1-18:1, 2-18:1, 3-18:1, 4-16:1) | system | 2.3.1.23 | KQC40735.1 | -
MLCL (2-18:1, 3-16:0, 4-18:1):PC (1-18:0, 2-18:1) acyltransferase, mitochondrial membrane | phosphatidylcholine (1-18:0, 2-18:1) + monolysocardiolipin (2-18:1, 3-16:0, 4-18:1) <-> 1-acylglycerophosphocholine (18:0) + cardiolipin (1-18:1, 2-18:1, 3-16:0, 4-18:1) | system | 2.3.1.23 | KQC40735.1 | -
MLCL (2-18:1, 3-16:1, 4-18:1):PC (1-18:0, 2-18:1) acyltransferase, mitochondrial membrane | phosphatidylcholine (1-18:0, 2-18:1) + monolysocardiolipin (2-18:1, 3-16:1, 4-18:1) <-> 1-acylglycerophosphocholine (18:0) + cardiolipin (1-18:1, 2-18:1, 3-16:1, 4-18:1) | system | 2.3.1.23 | KQC40735.1 | -
MLCL (1-16:0, 2-16:1, 4-16:1):PC (1-18:0, 2-16:1) acyltransferase, mitochondrial membrane | phosphatidylcholine (1-18:0, 2-16:1) + monolysocardiolipin (1-16:0, 2-16:1, 4-16:1) <-> cardiolipin (1-16:0, 2-16:1, 3-16:1, 4-16:1) + 1-acylglycerophosphocholine (18:0) | system | 2.3.1.23 | KQC40735.1 | -
CL (1-16:0, 2-16:1, 3-16:1, 4-16:1) phospholipase (1-position), mitochondrial membrane | H2O + cardiolipin (1-16:0, 2-16:1, 3-16:1, 4-16:1) -> H+ + palmitate + monolysocardiolipin (2-16:1, 3-16:1, 4-16:1) | system | 3.5.1.- | KQC43780.1 | -
MLCL (1-16:0, 2-16:1, 4-16:1):PC (1-16:0, 2-16:1) acyltransferase, mitochondrial membrane | phosphatidylcholine (1-16:0, 2-16:1) + monolysocardiolipin (1-16:0, 2-16:1, 4-16:1) <-> cardiolipin (1-16:0, 2-16:1, 3-16:1, 4-16:1) + 1-acylglycerophosphocholine (16:0) | system | 2.3.1.23 | KQC40735.1 | -
MLCL (1-16:0, 2-16:1, 4-16:1):PC (1-16:1, 2-16:1) acyltransferase, mitochondrial membrane | phosphatidylcholine (1-16:1, 2-16:1) + monolysocardiolipin (1-16:0, 2-16:1, 4-16:1) <-> cardiolipin (1-16:0, 2-16:1, 3-16:1, 4-16:1) + 1-acylglycerophosphocholine (16:1) | system | 2.3.1.23 | KQC40735.1 | -
MLCL (1-16:0, 2-16:1, 4-16:1):PC (1-18:1, 2-16:1) acyltransferase, mitochondrial membrane | phosphatidylcholine (1-18:1, 2-16:1) + monolysocardiolipin (1-16:0, 2-16:1, 4-16:1) <-> cardiolipin (1-16:0, 2-16:1, 3-16:1, 4-16:1) + 1-acylglycerophosphocholine (18:1) | system | 2.3.1.23 | KQC40735.1 | -
MLCL (2-18:1, 3-16:0, 4-18:1):PC (1-18:1, 2-18:1) acyltransferase, mitochondrial membrane | phosphatidylcholine (1-18:1, 2-18:1) + monolysocardiolipin (2-18:1, 3-16:0, 4-18:1) <-> 1-acylglycerophosphocholine (18:1) + cardiolipin (1-18:1, 2-18:1, 3-16:0, 4-18:1) | system | 2.3.1.23 | KQC40735.1 | -
MLCL (2-18:1, 3-16:1, 4-18:1):PC (1-18:1, 2-18:1) acyltransferase, mitochondrial membrane | phosphatidylcholine (1-18:1, 2-18:1) + monolysocardiolipin (2-18:1, 3-16:1, 4-18:1) <-> 1-acylglycerophosphocholine (18:1) + cardiolipin (1-18:1, 2-18:1, 3-16:1, 4-18:1) | system | 2.3.1.23 | KQC40735.1 | -
MLCL (1-16:0, 2-16:1, 4-16:1):PC (1-18:1, 2-18:1) acyltransferase, mitochondrial membrane | phosphatidylcholine (1-18:1, 2-18:1) + monolysocardiolipin (1-16:0, 2-16:1, 4-16:1) <-> cardiolipin (1-16:0, 2-16:1, 3-18:1, 4-16:1) + 1-acylglycerophosphocholine (18:1) | system | 2.3.1.23 | KQC40735.1 | -
CL (1-16:0, 2-16:1, 3-18:1, 4-16:1) phospholipase (1-position), mitochondrial membrane | H2O + cardiolipin (1-16:0, 2-16:1, 3-18:1, 4-16:1) -> H+ + palmitate + monolysocardiolipin (2-16:1, 3-18:1, 4-16:1) | system | 3.5.1.- | KQC43780.1 | -
MLCL (1-16:0, 2-16:1, 4-16:1):PC (1-16:0, 2-18:1) acyltransferase, mitochondrial membrane | phosphatidylcholine (1-16:0, 2-18:1) + monolysocardiolipin (1-16:0, 2-16:1, 4-16:1) <-> cardiolipin (1-16:0, 2-16:1, 3-18:1, 4-16:1) + 1-acylglycerophosphocholine (16:0) | system | 2.3.1.23 | KQC40735.1 | -
MLCL (1-16:0, 2-16:1, 4-16:1):PC (1-16:1, 2-18:1) acyltransferase, mitochondrial membrane | phosphatidylcholine (1-16:1, 2-18:1) + monolysocardiolipin (1-16:0, 2-16:1, 4-16:1) <-> cardiolipin (1-16:0, 2-16:1, 3-18:1, 4-16:1) + 1-acylglycerophosphocholine (16:1) | system | 2.3.1.23 | KQC40735.1 | -
MLCL (1-16:0, 2-16:1, 4-16:1):PC (1-18:0, 2-18:1) acyltransferase, mitochondrial membrane | phosphatidylcholine (1-18:0, 2-18:1) + monolysocardiolipin (1-16:0, 2-16:1, 4-16:1) <-> cardiolipin (1-16:0, 2-16:1, 3-18:1, 4-16:1) + 1-acylglycerophosphocholine (18:0) | system | 2.3.1.23 | KQC40735.1 | -
MLCL (1-16:0, 2-16:1, 4-18:1):PC (1-18:0, 2-16:1) acyltransferase, mitochondrial membrane | phosphatidylcholine (1-18:0, 2-16:1) + monolysocardiolipin (1-16:0, 2-16:1, 4-18:1) <-> cardiolipin (1-16:0, 2-16:1, 3-16:1, 4-18:1) + 1-acylglycerophosphocholine (18:0) | system | 2.3.1.23 | KQC40735.1 | -
CL (1-16:0, 2-16:1, 3-16:1, 4-18:1) phospholipase (1-position), mitochondrial membrane | H2O + cardiolipin (1-16:0, 2-16:1, 3-16:1, 4-18:1) -> H+ + palmitate + monolysocardiolipin (2-16:1, 3-16:1, 4-18:1) | system | 3.5.1.- | KQC43780.1 | -
MLCL (1-16:0, 2-16:1, 4-18:1):PC (1-16:0, 2-16:1) acyltransferase, mitochondrial membrane | phosphatidylcholine (1-16:0, 2-16:1) + monolysocardiolipin (1-16:0, 2-16:1, 4-18:1) <-> cardiolipin (1-16:0, 2-16:1, 3-16:1, 4-18:1) + 1-acylglycerophosphocholine (16:0) | system | 2.3.1.23 | KQC40735.1 | -
MLCL (1-16:0, 2-16:1, 4-18:1):PC (1-16:1, 2-16:1) acyltransferase, mitochondrial membrane | phosphatidylcholine (1-16:1, 2-16:1) + monolysocardiolipin (1-16:0, 2-16:1, 4-18:1) <-> cardiolipin (1-16:0, 2-16:1, 3-16:1, 4-18:1) + 1-acylglycerophosphocholine (16:1) | system | 2.3.1.23 | KQC40735.1 | -
MLCL (1-16:0, 2-16:1, 4-18:1):PC (1-18:1, 2-16:1) acyltransferase, mitochondrial membrane | phosphatidylcholine (1-18:1, 2-16:1) + monolysocardiolipin (1-16:0, 2-16:1, 4-18:1) <-> cardiolipin (1-16:0, 2-16:1, 3-16:1, 4-18:1) + 1-acylglycerophosphocholine (18:1) | system | 2.3.1.23 | KQC40735.1 | -
MLCL (1-16:0, 2-16:1, 4-18:1):PC (1-18:1, 2-18:1) acyltransferase, mitochondrial membrane | phosphatidylcholine (1-18:1, 2-18:1) + monolysocardiolipin (1-16:0, 2-16:1, 4-18:1) <-> 1-acylglycerophosphocholine (18:1) + cardiolipin (1-16:0, 2-16:1, 3-18:1, 4-18:1) | system | 2.3.1.23 | KQC40735.1 | -
MLCL (1-16:1, 2-16:1, 4-18:1):PC (1-18:1, 2-18:1) acyltransferase, mitochondrial membrane | phosphatidylcholine (1-18:1, 2-18:1) + monolysocardiolipin (1-16:1, 2-16:1, 4-18:1) <-> 1-acylglycerophosphocholine (18:1) + cardiolipin (1-16:1, 2-16:1, 3-18:1, 4-18:1) | system | 2.3.1.23 | KQC40735.1 | -
MLCL (1-18:0, 2-16:1, 4-16:1):PC (1-18:1, 2-16:1) acyltransferase, mitochondrial membrane | phosphatidylcholine (1-18:1, 2-16:1) + monolysocardiolipin (1-18:0, 2-16:1, 4-16:1) <-> cardiolipin (1-18:0, 2-16:1, 3-16:1, 4-16:1) + 1-acylglycerophosphocholine (18:1) | system | 2.3.1.23 | KQC40735.1 | -
CL (1-18:0, 2-16:1, 3-16:1, 4-16:1) phospholipase (1-position), mitochondrial membrane | H2O + cardiolipin (1-18:0, 2-16:1, 3-16:1, 4-16:1) -> H+ + stearate + monolysocardiolipin (2-16:1, 3-16:1, 4-16:1) | system | 3.5.1.- | KQC43780.1 | -
MLCL (1-18:0, 2-16:1, 4-16:1):PC (1-16:0, 2-16:1) acyltransferase, mitochondrial membrane | phosphatidylcholine (1-16:0, 2-16:1) + monolysocardiolipin (1-18:0, 2-16:1, 4-16:1) <-> cardiolipin (1-18:0, 2-16:1, 3-16:1, 4-16:1) + 1-acylglycerophosphocholine (16:0) | system | 2.3.1.23 | KQC40735.1 | -
MLCL (1-18:0, 2-16:1, 4-16:1):PC (1-16:1, 2-16:1) acyltransferase, mitochondrial membrane | phosphatidylcholine (1-16:1, 2-16:1) + monolysocardiolipin (1-18:0, 2-16:1, 4-16:1) <-> cardiolipin (1-18:0, 2-16:1, 3-16:1, 4-16:1) + 1-acylglycerophosphocholine (16:1) | system | 2.3.1.23 | KQC40735.1 | -
MLCL (1-18:0, 2-16:1, 4-16:1):PC (1-18:0, 2-16:1) acyltransferase, mitochondrial membrane | phosphatidylcholine (1-18:0, 2-16:1) + monolysocardiolipin (1-18:0, 2-16:1, 4-16:1) <-> cardiolipin (1-18:0, 2-16:1, 3-16:1, 4-16:1) + 1-acylglycerophosphocholine (18:0) | system | 2.3.1.23 | KQC40735.1 | -
MLCL (1-16:0, 2-16:1, 4-18:1):PC (1-18:0, 2-18:1) acyltransferase, mitochondrial membrane | phosphatidylcholine (1-18:0, 2-18:1) + monolysocardiolipin (1-16:0, 2-16:1, 4-18:1) <-> 1-acylglycerophosphocholine (18:0) + cardiolipin (1-16:0, 2-16:1, 3-18:1, 4-18:1) | system | 2.3.1.23 | KQC40735.1 | -
MLCL (1-16:1, 2-16:1, 4-18:1):PC (1-18:0, 2-18:1) acyltransferase, mitochondrial membrane | phosphatidylcholine (1-18:0, 2-18:1) + monolysocardiolipin (1-16:1, 2-16:1, 4-18:1) <-> 1-acylglycerophosphocholine (18:0) + cardiolipin (1-16:1, 2-16:1, 3-18:1, 4-18:1) | system | 2.3.1.23 | KQC40735.1 | -
MLCL (1-18:0, 2-16:1, 4-16:1):PC (1-18:0, 2-18:1) acyltransferase, mitochondrial membrane | phosphatidylcholine (1-18:0, 2-18:1) + monolysocardiolipin (1-18:0, 2-16:1, 4-16:1) <-> cardiolipin (1-18:0, 2-16:1, 3-18:1, 4-16:1) + 1-acylglycerophosphocholine (18:0) | system | 2.3.1.23 | KQC40735.1 | -
CL (1-18:0, 2-16:1, 3-18:1, 4-16:1) phospholipase (1-position), mitochondrial membrane | H2O + cardiolipin (1-18:0, 2-16:1, 3-18:1, 4-16:1) -> H+ + stearate + monolysocardiolipin (2-16:1, 3-18:1, 4-16:1) | system | 3.5.1.- | KQC43780.1 | -
MLCL (1-18:0, 2-16:1, 4-16:1):PC (1-16:0, 2-18:1) acyltransferase, mitochondrial membrane | phosphatidylcholine (1-16:0, 2-18:1) + monolysocardiolipin (1-18:0, 2-16:1, 4-16:1) <-> cardiolipin (1-18:0, 2-16:1, 3-18:1, 4-16:1) + 1-acylglycerophosphocholine (16:0) | system | 2.3.1.23 | KQC40735.1 | -
MLCL (1-18:0, 2-16:1, 4-16:1):PC (1-16:1, 2-18:1) acyltransferase, mitochondrial membrane | phosphatidylcholine (1-16:1, 2-18:1) + monolysocardiolipin (1-18:0, 2-16:1, 4-16:1) <-> cardiolipin (1-18:0, 2-16:1, 3-18:1, 4-16:1) + 1-acylglycerophosphocholine (16:1) | system | 2.3.1.23 | KQC40735.1 | -
MLCL (1-18:0, 2-16:1, 4-16:1):PC (1-18:1, 2-18:1) acyltransferase, mitochondrial membrane | phosphatidylcholine (1-18:1, 2-18:1) + monolysocardiolipin (1-18:0, 2-16:1, 4-16:1) <-> cardiolipin (1-18:0, 2-16:1, 3-18:1, 4-16:1) + 1-acylglycerophosphocholine (18:1) | system | 2.3.1.23 | KQC40735.1 | -
MLCL (1-18:0, 2-16:1, 4-18:1):PC (1-18:1, 2-16:1) acyltransferase, mitochondrial membrane | phosphatidylcholine (1-18:1, 2-16:1) + monolysocardiolipin (1-18:0, 2-16:1, 4-18:1) <-> cardiolipin (1-18:0, 2-16:1, 3-16:1, 4-18:1) + 1-acylglycerophosphocholine (18:1) | system | 2.3.1.23 | KQC40735.1 | -
CL (1-18:0, 2-16:1, 3-16:1, 4-18:1) phospholipase (1-position), mitochondrial membrane | H2O + cardiolipin (1-18:0, 2-16:1, 3-16:1, 4-18:1) -> H+ + stearate + monolysocardiolipin (2-16:1, 3-16:1, 4-18:1) | system | 3.5.1.- | KQC43780.1 | -
MLCL (1-18:0, 2-16:1, 4-18:1):PC (1-16:0, 2-16:1) acyltransferase, mitochondrial membrane | phosphatidylcholine (1-16:0, 2-16:1) + monolysocardiolipin (1-18:0, 2-16:1, 4-18:1) <-> cardiolipin (1-18:0, 2-16:1, 3-16:1, 4-18:1) + 1-acylglycerophosphocholine (16:0) | system | 2.3.1.23 | KQC40735.1 | -
MLCL (1-18:0, 2-16:1, 4-18:1):PC (1-16:1, 2-16:1) acyltransferase, mitochondrial membrane | phosphatidylcholine (1-16:1, 2-16:1) + monolysocardiolipin (1-18:0, 2-16:1, 4-18:1) <-> cardiolipin (1-18:0, 2-16:1, 3-16:1, 4-18:1) + 1-acylglycerophosphocholine (16:1) | system | 2.3.1.23 | KQC40735.1 | -
MLCL (1-18:0, 2-16:1, 4-18:1):PC (1-18:0, 2-16:1) acyltransferase, mitochondrial membrane | phosphatidylcholine (1-18:0, 2-16:1) + monolysocardiolipin (1-18:0, 2-16:1, 4-18:1) <-> cardiolipin (1-18:0, 2-16:1, 3-16:1, 4-18:1) + 1-acylglycerophosphocholine (18:0) | system | 2.3.1.23 | KQC40735.1 | -
MLCL (1-18:0, 2-16:1, 4-18:1):PC (1-18:0, 2-18:1) acyltransferase, mitochondrial membrane | phosphatidylcholine (1-18:0, 2-18:1) + monolysocardiolipin (1-18:0, 2-16:1, 4-18:1) <-> 1-acylglycerophosphocholine (18:0) + cardiolipin (1-18:0, 2-16:1, 3-18:1, 4-18:1) | system | 2.3.1.23 | KQC40735.1 | -
MLCL (1-18:1, 2-16:1, 4-18:1):PC (1-18:0, 2-18:1) acyltransferase, mitochondrial membrane | phosphatidylcholine (1-18:0, 2-18:1) + monolysocardiolipin (1-18:1, 2-16:1, 4-18:1) <-> 1-acylglycerophosphocholine (18:0) + cardiolipin (1-18:1, 2-16:1, 3-18:1, 4-18:1) | system | 2.3.1.23 | KQC40735.1 | -
MLCL (1-16:0, 2-18:1, 4-16:1):PC (1-18:0, 2-16:1) acyltransferase, mitochondrial membrane | phosphatidylcholine (1-18:0, 2-16:1) + monolysocardiolipin (1-16:0, 2-18:1, 4-16:1) <-> cardiolipin (1-16:0, 2-18:1, 3-16:1, 4-16:1) + 1-acylglycerophosphocholine (18:0) | system | 2.3.1.23 | KQC40735.1 | -
CL (1-16:0, 2-18:1, 3-16:1, 4-16:1) phospholipase (1-position), mitochondrial membrane | H2O + cardiolipin (1-16:0, 2-18:1, 3-16:1, 4-16:1) -> H+ + palmitate + monolysocardiolipin (2-18:1, 3-16:1, 4-16:1) | system | 3.5.1.- | KQC43780.1 | -
MLCL (2-18:1, 3-16:1, 4-16:1):PC (1-16:0, 2-18:1) acyltransferase, mitochondrial membrane | phosphatidylcholine (1-16:0, 2-18:1) + monolysocardiolipin (2-18:1, 3-16:1, 4-16:1) <-> 1-acylglycerophosphocholine (16:0) + cardiolipin (1-18:1, 2-18:1, 3-16:1, 4-16:1) | system | 2.3.1.23 | KQC40735.1 | -
MLCL (2-18:1, 3-16:0, 4-16:1):PC (1-16:0, 2-18:1) acyltransferase, mitochondrial membrane | phosphatidylcholine (1-16:0, 2-18:1) + monolysocardiolipin (2-18:1, 3-16:0, 4-16:1) <-> 1-acylglycerophosphocholine (16:0) + cardiolipin (1-18:1, 2-18:1, 3-16:0, 4-16:1) | system | 2.3.1.23 | KQC40735.1 | -
MLCL (2-18:1, 3-18:0, 4-16:1):PC (1-16:0, 2-18:1) acyltransferase, mitochondrial membrane | phosphatidylcholine (1-16:0, 2-18:1) + monolysocardiolipin (2-18:1, 3-18:0, 4-16:1) <-> 1-acylglycerophosphocholine (16:0) + cardiolipin (1-18:1, 2-18:1, 3-18:0, 4-16:1) | system | 2.3.1.23 | KQC40735.1 | -
MLCL (2-18:1, 3-18:1, 4-16:1):PC (1-16:0, 2-18:1) acyltransferase, mitochondrial membrane | phosphatidylcholine (1-16:0, 2-18:1) + monolysocardiolipin (2-18:1, 3-18:1, 4-16:1) <-> 1-acylglycerophosphocholine (16:0) + cardiolipin (1-18:1, 2-18:1, 3-18:1, 4-16:1) | system | 2.3.1.23 | KQC40735.1 | -
MLCL (2-18:1, 3-16:0, 4-18:1):PC (1-16:0, 2-18:1) acyltransferase, mitochondrial membrane | phosphatidylcholine (1-16:0, 2-18:1) + monolysocardiolipin (2-18:1, 3-16:0, 4-18:1) <-> 1-acylglycerophosphocholine (16:0) + cardiolipin (1-18:1, 2-18:1, 3-16:0, 4-18:1) | system | 2.3.1.23 | KQC40735.1 | -
MLCL (2-18:1, 3-16:1, 4-18:1):PC (1-16:0, 2-18:1) acyltransferase, mitochondrial membrane | phosphatidylcholine (1-16:0, 2-18:1) + monolysocardiolipin (2-18:1, 3-16:1, 4-18:1) <-> 1-acylglycerophosphocholine (16:0) + cardiolipin (1-18:1, 2-18:1, 3-16:1, 4-18:1) | system | 2.3.1.23 | KQC40735.1 | -
MLCL (1-16:0, 2-16:1, 4-18:1):PC (1-16:0, 2-18:1) acyltransferase, mitochondrial membrane | phosphatidylcholine (1-16:0, 2-18:1) + monolysocardiolipin (1-16:0, 2-16:1, 4-18:1) <-> 1-acylglycerophosphocholine (16:0) + cardiolipin (1-16:0, 2-16:1, 3-18:1, 4-18:1) | system | 2.3.1.23 | KQC40735.1 | -
MLCL (1-16:1, 2-16:1, 4-18:1):PC (1-16:0, 2-18:1) acyltransferase, mitochondrial membrane | phosphatidylcholine (1-16:0, 2-18:1) + monolysocardiolipin (1-16:1, 2-16:1, 4-18:1) <-> 1-acylglycerophosphocholine (16:0) + cardiolipin (1-16:1, 2-16:1, 3-18:1, 4-18:1) | system | 2.3.1.23 | KQC40735.1 | -
MLCL (1-18:0, 2-16:1, 4-18:1):PC (1-16:0, 2-18:1) acyltransferase, mitochondrial membrane | phosphatidylcholine (1-16:0, 2-18:1) + monolysocardiolipin (1-18:0, 2-16:1, 4-18:1) <-> 1-acylglycerophosphocholine (16:0) + cardiolipin (1-18:0, 2-16:1, 3-18:1, 4-18:1) | system | 2.3.1.23 | KQC40735.1 | -
MLCL (1-18:1, 2-16:1, 4-18:1):PC (1-16:0, 2-18:1) acyltransferase, mitochondrial membrane | phosphatidylcholine (1-16:0, 2-18:1) + monolysocardiolipin (1-18:1, 2-16:1, 4-18:1) <-> 1-acylglycerophosphocholine (16:0) + cardiolipin (1-18:1, 2-16:1, 3-18:1, 4-18:1) | system | 2.3.1.23 | KQC40735.1 | -
MLCL (1-16:0, 2-18:1, 4-16:1):PC (1-16:0, 2-16:1) acyltransferase, mitochondrial membrane | phosphatidylcholine (1-16:0, 2-16:1) + monolysocardiolipin (1-16:0, 2-18:1, 4-16:1) <-> cardiolipin (1-16:0, 2-18:1, 3-16:1, 4-16:1) + 1-acylglycerophosphocholine (16:0) | system | 2.3.1.23 | KQC40735.1 | -
MLCL (1-16:0, 2-18:1, 4-16:1):PC (1-16:1, 2-16:1) acyltransferase, mitochondrial membrane | phosphatidylcholine (1-16:1, 2-16:1) + monolysocardiolipin (1-16:0, 2-18:1, 4-16:1) <-> cardiolipin (1-16:0, 2-18:1, 3-16:1, 4-16:1) + 1-acylglycerophosphocholine (16:1) | system | 2.3.1.23 | KQC40735.1 | -
MLCL (1-16:0, 2-18:1, 4-16:1):PC (1-18:1, 2-16:1) acyltransferase, mitochondrial membrane | phosphatidylcholine (1-18:1, 2-16:1) + monolysocardiolipin (1-16:0, 2-18:1, 4-16:1) <-> cardiolipin (1-16:0, 2-18:1, 3-16:1, 4-16:1) + 1-acylglycerophosphocholine (18:1) | system | 2.3.1.23 | KQC40735.1 | -
MLCL (1-18:0, 2-16:1, 4-18:1):PC (1-18:1, 2-18:1) acyltransferase, mitochondrial membrane | phosphatidylcholine (1-18:1, 2-18:1) + monolysocardiolipin (1-18:0, 2-16:1, 4-18:1) <-> 1-acylglycerophosphocholine (18:1) + cardiolipin (1-18:0, 2-16:1, 3-18:1, 4-18:1) | system | 2.3.1.23 | KQC40735.1 | -
MLCL (1-18:1, 2-16:1, 4-18:1):PC (1-18:1, 2-18:1) acyltransferase, mitochondrial membrane | phosphatidylcholine (1-18:1, 2-18:1) + monolysocardiolipin (1-18:1, 2-16:1, 4-18:1) <-> 1-acylglycerophosphocholine (18:1) + cardiolipin (1-18:1, 2-16:1, 3-18:1, 4-18:1) | system | 2.3.1.23 | KQC40735.1 | -
MLCL (1-16:0, 2-18:1, 4-16:1):PC (1-18:1, 2-18:1) acyltransferase, mitochondrial membrane | phosphatidylcholine (1-18:1, 2-18:1) + monolysocardiolipin (1-16:0, 2-18:1, 4-16:1) <-> cardiolipin (1-16:0, 2-18:1, 3-18:1, 4-16:1) + 1-acylglycerophosphocholine (18:1) | system | 2.3.1.23 | KQC40735.1 | -
CL (1-16:0, 2-18:1, 3-18:1, 4-16:1) phospholipase (1-position), mitochondrial membrane | H2O + cardiolipin (1-16:0, 2-18:1, 3-18:1, 4-16:1) -> H+ + palmitate + monolysocardiolipin (2-18:1, 3-18:1, 4-16:1) | system | 3.5.1.- | KQC43780.1 | -
MLCL (1-16:0, 2-18:1, 4-16:1):PC (1-16:0, 2-18:1) acyltransferase, mitochondrial membrane | phosphatidylcholine (1-16:0, 2-18:1) + monolysocardiolipin (1-16:0, 2-18:1, 4-16:1) <-> cardiolipin (1-16:0, 2-18:1, 3-18:1, 4-16:1) + 1-acylglycerophosphocholine (16:0) | system | 2.3.1.23 | KQC40735.1 | -
MLCL (1-16:0, 2-18:1, 4-16:1):PC (1-16:1, 2-18:1) acyltransferase, mitochondrial membrane | phosphatidylcholine (1-16:1, 2-18:1) + monolysocardiolipin (1-16:0, 2-18:1, 4-16:1) <-> cardiolipin (1-16:0, 2-18:1, 3-18:1, 4-16:1) + 1-acylglycerophosphocholine (16:1) | system | 2.3.1.23 | KQC40735.1 | -
MLCL (1-16:0, 2-18:1, 4-16:1):PC (1-18:0, 2-18:1) acyltransferase, mitochondrial membrane | phosphatidylcholine (1-18:0, 2-18:1) + monolysocardiolipin (1-16:0, 2-18:1, 4-16:1) <-> cardiolipin (1-16:0, 2-18:1, 3-18:1, 4-16:1) + 1-acylglycerophosphocholine (18:0) | system | 2.3.1.23 | KQC40735.1 | -
MLCL (1-16:0, 2-18:1, 4-18:1):PC (1-18:0, 2-16:1) acyltransferase, mitochondrial membrane | phosphatidylcholine (1-18:0, 2-16:1) + monolysocardiolipin (1-16:0, 2-18:1, 4-18:1) <-> cardiolipin (1-16:0, 2-18:1, 3-16:1, 4-18:1) + 1-acylglycerophosphocholine (18:0) | system | 2.3.1.23 | KQC40735.1 | -
CL (1-16:0, 2-18:1, 3-16:1, 4-18:1) phospholipase (1-position), mitochondrial membrane | H2O + cardiolipin (1-16:0, 2-18:1, 3-16:1, 4-18:1) -> H+ + palmitate + monolysocardiolipin (2-18:1, 3-16:1, 4-18:1) | system | 3.5.1.- | KQC43780.1 | -
MLCL (2-18:1, 3-16:1, 4-18:1):PC (1-16:1, 2-18:1) acyltransferase, mitochondrial membrane | phosphatidylcholine (1-16:1, 2-18:1) + monolysocardiolipin (2-18:1, 3-16:1, 4-18:1) <-> 1-acylglycerophosphocholine (16:1) + cardiolipin (1-18:1, 2-18:1, 3-16:1, 4-18:1) | system | 2.3.1.23 | KQC40735.1 | -
MLCL (2-18:1, 3-16:0, 4-18:1):PC (1-16:1, 2-18:1) acyltransferase, mitochondrial membrane | phosphatidylcholine (1-16:1, 2-18:1) + monolysocardiolipin (2-18:1, 3-16:0, 4-18:1) <-> 1-acylglycerophosphocholine (16:1) + cardiolipin (1-18:1, 2-18:1, 3-16:0, 4-18:1) | system | 2.3.1.23 | KQC40735.1 | -
MLCL (1-16:0, 2-16:1, 4-18:1):PC (1-16:1, 2-18:1) acyltransferase, mitochondrial membrane | phosphatidylcholine (1-16:1, 2-18:1) + monolysocardiolipin (1-16:0, 2-16:1, 4-18:1) <-> 1-acylglycerophosphocholine (16:1) + cardiolipin (1-16:0, 2-16:1, 3-18:1, 4-18:1) | system | 2.3.1.23 | KQC40735.1 | -
MLCL (1-16:1, 2-16:1, 4-18:1):PC (1-16:1, 2-18:1) acyltransferase, mitochondrial membrane | phosphatidylcholine (1-16:1, 2-18:1) + monolysocardiolipin (1-16:1, 2-16:1, 4-18:1) <-> 1-acylglycerophosphocholine (16:1) + cardiolipin (1-16:1, 2-16:1, 3-18:1, 4-18:1) | system | 2.3.1.23 | KQC40735.1 | -
MLCL (1-18:0, 2-16:1, 4-18:1):PC (1-16:1, 2-18:1) acyltransferase, mitochondrial membrane | phosphatidylcholine (1-16:1, 2-18:1) + monolysocardiolipin (1-18:0, 2-16:1, 4-18:1) <-> 1-acylglycerophosphocholine (16:1) + cardiolipin (1-18:0, 2-16:1, 3-18:1, 4-18:1) | system | 2.3.1.23 | KQC40735.1 | -
MLCL (1-18:1, 2-16:1, 4-18:1):PC (1-16:1, 2-18:1) acyltransferase, mitochondrial membrane | phosphatidylcholine (1-16:1, 2-18:1) + monolysocardiolipin (1-18:1, 2-16:1, 4-18:1) <-> 1-acylglycerophosphocholine (16:1) + cardiolipin (1-18:1, 2-16:1, 3-18:1, 4-18:1) | system | 2.3.1.23 | KQC40735.1 | -
MLCL (1-16:0, 2-18:1, 4-18:1):PC (1-16:1, 2-16:1) acyltransferase, mitochondrial membrane | phosphatidylcholine (1-16:1, 2-16:1) + monolysocardiolipin (1-16:0, 2-18:1, 4-18:1) <-> cardiolipin (1-16:0, 2-18:1, 3-16:1, 4-18:1) + 1-acylglycerophosphocholine (16:1) | system | 2.3.1.23 | KQC40735.1 | -
MLCL (1-16:0, 2-18:1, 4-18:1):PC (1-16:0, 2-16:1) acyltransferase, mitochondrial membrane | phosphatidylcholine (1-16:0, 2-16:1) + monolysocardiolipin (1-16:0, 2-18:1, 4-18:1) <-> cardiolipin (1-16:0, 2-18:1, 3-16:1, 4-18:1) + 1-acylglycerophosphocholine (16:0) | system | 2.3.1.23 | KQC40735.1 | -
MLCL (1-16:0, 2-18:1, 4-18:1):PC (1-18:1, 2-16:1) acyltransferase, mitochondrial membrane | phosphatidylcholine (1-18:1, 2-16:1) + monolysocardiolipin (1-16:0, 2-18:1, 4-18:1) <-> cardiolipin (1-16:0, 2-18:1, 3-16:1, 4-18:1) + 1-acylglycerophosphocholine (18:1) | system | 2.3.1.23 | KQC40735.1 | -
MLCL (1-16:0, 2-18:1, 4-18:1):PC (1-18:1, 2-18:1) acyltransferase, mitochondrial membrane | phosphatidylcholine (1-18:1, 2-18:1) + monolysocardiolipin (1-16:0, 2-18:1, 4-18:1) <-> 1-acylglycerophosphocholine (18:1) + cardiolipin (1-16:0, 2-18:1, 3-18:1, 4-18:1) | system | 2.3.1.23 | KQC40735.1 | -
MLCL (1-16:1, 2-18:1, 4-18:1):PC (1-18:1, 2-18:1) acyltransferase, mitochondrial membrane | phosphatidylcholine (1-18:1, 2-18:1) + monolysocardiolipin (1-16:1, 2-18:1, 4-18:1) <-> 1-acylglycerophosphocholine (18:1) + cardiolipin (1-16:1, 2-18:1, 3-18:1, 4-18:1) | system | 2.3.1.23 | KQC40735.1 | -
LPC phospholipase B (18:1), ER membrane | H2O + 1-acylglycerophosphocholine (18:1) -> H+ + sn-glycero-3-phosphocholine + oleate | system | 3.1.1.5 | KQC41147.1 or KQC41715.1 or KQC41772.1 or KQC41773.1 | -
glycerophosphodiester phosphodiesterase (glycerophosphocholine) | H2O + sn-glycero-3-phosphocholine -> choline + glycerol 3-phosphate + H+ | system | 3.1.4.46 | KQC40522.1 or KQC45836.1 | -
choline kinase | ATP + choline -> ADP + choline phosphate + H+ | system | 2.7.1.32 | KQC42253.1 | -
choline phosphate cytididyltransferase | choline phosphate + CTP + H+ -> CDP-choline + diphosphate | system | 2.7.7.15 | KQC43699.1 or KQC43872.1 | -
cholinephosphotransferase (1-16:0, 2-16:1), ER membrane | CDP-choline + diglyceride (1-16:0, 2-16:1) -> CMP + H+ + phosphatidylcholine (1-16:0, 2-16:1) | system | 2.7.8.1, 2.7.8.2 | KQC41468.1 or KQC43452.1 | -
PC phospholipase B (1-16:0, 2-16:1), ER membrane | H2O + phosphatidylcholine (1-16:0, 2-16:1) -> H+ + palmitoleate + 1-acylglycerophosphocholine (16:0) | system | 3.1.1.3, 3.1.1.5 | KQC41069.1 or KQC41147.1 or KQC41715.1 or KQC41772.1 or KQC41773.1 or KQC42546.1 | -
MLCL (1-16:0, 2-18:1, 4-18:1):PC (1-16:0, 2-18:1) acyltransferase, mitochondrial membrane | phosphatidylcholine (1-16:0, 2-18:1) + monolysocardiolipin (1-16:0, 2-18:1, 4-18:1) <-> 1-acylglycerophosphocholine (16:0) + cardiolipin (1-16:0, 2-18:1, 3-18:1, 4-18:1) | system | 2.3.1.23 | KQC40735.1 | -
MLCL (1-16:1, 2-18:1, 4-18:1):PC (1-16:0, 2-18:1) acyltransferase, mitochondrial membrane | phosphatidylcholine (1-16:0, 2-18:1) + monolysocardiolipin (1-16:1, 2-18:1, 4-18:1) <-> 1-acylglycerophosphocholine (16:0) + cardiolipin (1-16:1, 2-18:1, 3-18:1, 4-18:1) | system | 2.3.1.23 | KQC40735.1 | -